One subsystem of filtered-Reactions.tbl (DriesClose/Validation-PaRMMoSaHN), a genome-scale metabolic model of an organism or community that the file does not name: 7 reactions and 1 gene.

- H2O + Acetamide -> NH3 + Acetate in the cytosol. Acetamide amidohydrolase (EC 3.5.1.4), encoded by MAHDIM_01415.
- H2O + H+ + 2-Phenylacetamide -> NH3 + PACT in the cytosol. 2-phenylacetamide amidohydrolase (EC 3.5.1.4), encoded by MAHDIM_01415.
- H2O + Indole-3-acetamide -> NH3 + Indoleacetate in the cytosol. Indole-3-acetamide amidohydrolase (EC 3.5.1.4), encoded by MAHDIM_01415.
- H2O + 4-Guanidinobutanamide -> NH3 + 4-Guanidinobutanoate in the cytosol. 4-Guanidinobutanamide amidohydrolase (EC 3.5.1.4), encoded by MAHDIM_01415.
- H2O + Acrylamide -> NH3 + Acrylate in the cytosol. AMID5 (EC 3.5.1.4), encoded by MAHDIM_01415.
- H2O + Benzamide -> NH3 + Benzoate in the cytosol. Acylamide aminohydrolase (EC 3.5.1.4), encoded by MAHDIM_01415.
- H2O + Monocarboxylic acid amide -> NH3 + Carboxylic acid in the cytosol. Monocarboxylic acid amide amidohydrolase (EC 3.5.1.4), encoded by MAHDIM_01415.

Subsystem: acrylonitrile degradation I